Path2Models BMID000000141031: Biosynthesis of vancomycin group antibiotics
Organism: Bacillus thuringiensis serovar chinensis CT-43
1 reaction and 1 gene.
The model assigns no subsystems; reactions are grouped by the KEGG pathway of their KEGG reaction, so a group may be only a fragment of its pathway. Arrows are two-way because the pipeline did not curate directions.

1. dTDPglucose 4,6-hydro-lyase (MNXR5009_i), EC 4.2.1.46
   H2O + dTDP-4-dehydro-6-deoxy-alpha-D-glucose ⇌ dTDP-alpha-D-glucose  (intracellular)
   Genes: CT43_CH1152